One subsystem of NT5026 (franciscozorrilla/melanie_screen_GEMs), a genome-scale metabolic model of an organism or community that the file does not name: 6 reactions and 1 gene.
The model file names no subsystems; reactions are grouped by the subsystem or pathway that their identifiers have in BiGG, VMH, KEGG or MetaCyc, so a group may be only a fragment of its pathway.

1. Mevalonate kinase  atp, EC 2.7.1.36
   ATP + R Mevalonate → ADP + H+ + R 5 Phosphomevalonate  (cytosol)
   Genes: NZ_CP022464_2_704

2. Phosphomevalonate kinase, EC 2.7.4.2
   ATP + R 5 Phosphomevalonate → ADP + R 5 Diphosphomevalonate  (cytosol)

3. Diphosphomevalonate decarboxylase, EC 4.1.1.33
   ATP + R 5 Diphosphomevalonate → ADP + CO2 + Isopentenyl diphosphate + Phosphate  (cytosol)

4. Mevalonate kinase  ctp, EC 2.7.1.36
   CTP + R Mevalonate → CDP + H+ + R 5 Phosphomevalonate  (cytosol)
   Genes: NZ_CP022464_2_704

5. Mevalonate kinase  gtp, EC 2.7.1.36
   GTP + R Mevalonate → GDP + H+ + R 5 Phosphomevalonate  (cytosol)
   Genes: NZ_CP022464_2_704

6. Mevalonate kinase  utp, EC 2.7.1.36
   UTP + R Mevalonate → H+ + UDP + R 5 Phosphomevalonate  (cytosol)
   Genes: NZ_CP022464_2_704

Subsystem: Sterol Biosynthesis